One subsystem of BiGGr 562_46200, a genome-scale metabolic model of Escherichia coli (genome 562.46200): 128 reactions and 82 genes.
The model file names no subsystems; reactions are grouped by the subsystem or pathway that their identifiers have in BiGG, VMH, KEGG or MetaCyc, so a group may be only a fragment of its pathway.

1. Ap5A hydrolase, EC 3.6.1.61
   P(1),P(5)-bis(5'-adenosyl) pentaphosphate(5-) + water -> ADP(3-) + ATP(4-) + 2 hydron  (cytosol)
   Genes: AFEMPKIA_03697

2. nucleoside-diphosphate kinase (ATP:dGDP), EC 2.7.4.6
   ATP(4-) + dGDP(3-) <-> ADP(3-) + dGTP(4-)  (cytosol)
   Genes: AFEMPKIA_03208 or AFEMPKIA_01268

3. nucleoside-diphosphate kinase (ATP:dUDP), EC 2.7.4.6
   ATP(4-) + dUDP(3-) <-> ADP(3-) + dUTP(4-)  (cytosol)
   Genes: AFEMPKIA_03208 or AFEMPKIA_01268

4. nucleoside-diphosphate kinase (ATP:dADP), EC 2.7.4.6
   ATP(4-) + dADP(3-) <-> ADP(3-) + dATP(4-)  (cytosol)
   Genes: AFEMPKIA_03208 or AFEMPKIA_01268

5. adentylate kinase (ITP)
   adenosine 5'-monophosphate(2-) + ITP(4-) <-> ADP(3-) + IDP(3-)  (cytosol)
   Genes: AFEMPKIA_03208

6. UMP kinase, EC 2.7.4.14, 2.7.4.22, 2.7.4.4
   ATP(4-) + uridine 5'-monophosphate(2-) <-> ADP(3-) + UDP(3-)  (cytosol)
   Genes: AFEMPKIA_02793 or AFEMPKIA_03582

7. nucleoside-diphosphate kinase (ATP:dCDP), EC 2.7.4.6
   ATP(4-) + dCDP(3-) <-> ADP(3-) + dCTP(4-)  (cytosol)
   Genes: AFEMPKIA_03208 or AFEMPKIA_01268

8. adenylate kinase, EC 2.7.4.3
   adenosine 5'-monophosphate(2-) + ATP(4-) <-> 2 ADP(3-)  (cytosol)
   Genes: AFEMPKIA_03208

9. nucleoside-diphosphate kinase (ATP:UDP), EC 2.7.4.6
   ATP(4-) + UDP(3-) <-> ADP(3-) + UTP(4-)  (cytosol)
   Genes: AFEMPKIA_03208 or AFEMPKIA_01268

10. nucleoside-diphosphate kinase (ATP:CDP), EC 2.7.4.6
   ATP(4-) + CDP(3-) <-> ADP(3-) + CTP(4-)  (cytosol)
   Genes: AFEMPKIA_01268 or AFEMPKIA_03208

11. nucleoside-diphosphate kinase (ATP:dTDP), EC 2.7.4.6
   ATP(4-) + dTDP(3-) <-> ADP(3-) + dTTP(4-)  (cytosol)
   Genes: AFEMPKIA_03208 or AFEMPKIA_01268

12. deoxyguanylate kinase (dGMP:ATP), EC 2.7.4.12, 2.7.4.13, 2.7.4.8
   ATP(4-) + 2'-deoxyguanosine 5'-monophosphate(2-) <-> ADP(3-) + dGDP(3-)  (cytosol)
   Genes: AFEMPKIA_00057

13. dTMP kinase, EC 2.7.4.12, 2.7.4.13, 2.7.4.9
   ATP(4-) + dTMP(2-) <-> ADP(3-) + dTDP(3-)  (cytosol)
   Genes: AFEMPKIA_02618

14. nucleoside-diphosphate kinase (ATP:GDP), EC 2.7.4.6
   ATP(4-) + GDP(3-) <-> ADP(3-) + GTP(4-)  (cytosol)
   Genes: AFEMPKIA_03208 or AFEMPKIA_01268

15. adentylate kinase (GTP), EC 2.7.4.10, 2.7.4.4
   adenosine 5'-monophosphate(2-) + GTP(4-) <-> ADP(3-) + GDP(3-)  (cytosol)
   Genes: AFEMPKIA_03208

16. cytidylate kinase (CMP), EC 2.7.4.14, 2.7.4.25
   ATP(4-) + cytidine 5'-monophosphate(2-) <-> ADP(3-) + CDP(3-)  (cytosol)
   Genes: AFEMPKIA_02793

17. cytidylate kinase (dCMP), EC 2.7.4.13, 2.7.4.14, 2.7.4.25
   ATP(4-) + 2'-deoxycytosine 5'-monophosphate(2-) <-> ADP(3-) + dCDP(3-)  (cytosol)
   Genes: AFEMPKIA_02793

18. guanylate kinase (GMP:ATP), EC 2.7.4.8
   ATP(4-) + guanosine 5'-monophosphate(2-) <-> ADP(3-) + GDP(3-)  (cytosol)
   Genes: AFEMPKIA_00057

19. deoxyadenylate kinase, EC 2.7.4.11, 2.7.4.13, 2.7.4.3
   ATP(4-) + 2'-deoxyadenosine 5'-monophosphate(2-) <-> ADP(3-) + dADP(3-)  (cytosol)
   Genes: AFEMPKIA_03208

20. nucleoside-diphosphatase (GDP), EC 3.6.1.42, 3.6.1.5, 3.6.1.6
   GDP(3-) + water -> guanosine 5'-monophosphate(2-) + hydron + hydrogenphosphate  (cytosol)
   Genes: AFEMPKIA_02582 or AFEMPKIA_00113

21. 5'-nucleotidase (GMP), EC 3.1.3.5
   guanosine 5'-monophosphate(2-) + water -> guanosine + hydrogenphosphate  (cytosol)
   Genes: AFEMPKIA_01073 or AFEMPKIA_00354 or AFEMPKIA_03046

22. purine-nucleoside phosphorylase (Guanosine), EC 2.4.2.1, 2.4.2.15
   guanosine + hydrogenphosphate <-> guanine + alpha-D-ribose 1-phosphate(2-)  (cytosol)
   Genes: AFEMPKIA_01376 or AFEMPKIA_03762

23. guanine phosphoribosyltransferase, EC 2.4.2.22, 2.4.2.7, 2.4.2.8
   guanine + 5-O-phosphonato-alpha-D-ribofuranosyl diphosphate(5-) -> guanosine 5'-monophosphate(2-) + diphosphate(3-)  (cytosol)
   Genes: AFEMPKIA_03626 or AFEMPKIA_03445

24. nicotinate-nucleotide adenylyltransferase, EC 2.7.7.1, 2.7.7.18
   ATP(4-) + hydron + nicotinate D-ribonucleotide(2-) <-> deamido-NAD(2-) + diphosphate(3-)  (cytosol)
   Genes: AFEMPKIA_03078

25. purine-nucleoside phosphorylase (Deoxyguanosine), EC 2.4.2.1, 2.4.2.4
   2'-deoxyguanosine + hydrogenphosphate <-> 2-deoxy-alpha-D-ribose 1-phosphate(2-) + guanine  (cytosol)
   Genes: AFEMPKIA_01376 or AFEMPKIA_03762

26. thymidine phosphorylase, EC 2.4.2.2, 2.4.2.4
   hydrogenphosphate + thymidine <-> 2-deoxy-alpha-D-ribose 1-phosphate(2-) + thymine  (cytosol)
   Genes: AFEMPKIA_03764

27. purine-nucleoside phosphorylase (Deoxyinosine), EC 2.4.2.1, 2.4.2.4
   2'-deoxyinosine + hydrogenphosphate <-> 2-deoxy-alpha-D-ribose 1-phosphate(2-) + hypoxanthine  (cytosol)
   Genes: AFEMPKIA_03762 or AFEMPKIA_01376

28. hypoxanthine phosphoribosyltransferase (Hypoxanthine), EC 2.4.2.8
   hypoxanthine + 5-O-phosphonato-alpha-D-ribofuranosyl diphosphate(5-) -> IMP(2-) + diphosphate(3-)  (cytosol)
   Genes: AFEMPKIA_03445 or AFEMPKIA_03626

29. 5'-nucleotidase (IMP), EC 3.1.3.5, 3.1.3.99
   water + IMP(2-) -> inosine + hydrogenphosphate  (cytosol)
   Genes: AFEMPKIA_01073 or AFEMPKIA_00354

30. purine-nucleoside phosphorylase (Inosine), EC 2.4.2.1, 2.4.2.15
   inosine + hydrogenphosphate <-> hypoxanthine + alpha-D-ribose 1-phosphate(2-)  (cytosol)
   Genes: AFEMPKIA_01376 or AFEMPKIA_03762

31. hypoxanthine dehydrogenase, EC 1.17.1.4
   water + hypoxanthine + NAD(1-) -> hydron + NADH(2-) + 7H-xanthine  (cytosol)
   Genes: AFEMPKIA_00893 and AFEMPKIA_00892 and AFEMPKIA_00891

32. Adenosine deaminase, EC 3.5.4.4
   adenosine + water + hydron -> inosine + ammonium  (cytosol)
   Genes: AFEMPKIA_02155

33. insosine kinase, EC 2.7.1.73
   ATP(4-) + inosine -> ADP(3-) + hydron + IMP(2-)  (cytosol)
   Genes: AFEMPKIA_03205

34. Deoxyadenosine deaminase, EC 3.5.4.4
   2'-deoxyadenosine + water + hydron -> 2'-deoxyinosine + ammonium  (cytosol)
   Genes: AFEMPKIA_02155

35. adenine deaminase, EC 3.5.4.2
   adenine + water + hydron -> hypoxanthine + ammonium  (cytosol)
   Genes: AFEMPKIA_00038

36. cytidine deaminase, EC 3.5.4.5
   cytidine + water + hydron -> ammonium + uridine  (cytosol)
   Genes: AFEMPKIA_01638

37. pyrimidine-nucleoside phosphorylase (uracil), EC 2.4.2.2, 2.4.2.3
   hydrogenphosphate + uridine <-> alpha-D-ribose 1-phosphate(2-) + uracil  (cytosol)
   Genes: AFEMPKIA_04349

38. purine-nucleoside phosphorylase (Adenosine), EC 2.4.2.1
   adenosine + hydrogenphosphate <-> adenine + alpha-D-ribose 1-phosphate(2-)  (cytosol)
   Genes: AFEMPKIA_03762

39. adenine phosphoribosyltransferase, EC 2.4.2.7, 2.4.2.8
   adenine + 5-O-phosphonato-alpha-D-ribofuranosyl diphosphate(5-) -> adenosine 5'-monophosphate(2-) + diphosphate(3-)  (cytosol)
   Genes: AFEMPKIA_03213

40. 5'-nucleotidase (AMP), EC 3.1.3.5
   adenosine 5'-monophosphate(2-) + water -> adenosine + hydrogenphosphate  (cytosol)
   Genes: AFEMPKIA_01073 or AFEMPKIA_00354 or AFEMPKIA_03046

41. adenosine kinase, EC 2.7.1.20, 2.7.1.74
   adenosine + ATP(4-) -> ADP(3-) + adenosine 5'-monophosphate(2-) + hydron  (cytosol)
   Genes: AFEMPKIA_03208

42. AMP nucleosidase, EC 3.2.2.4
   adenosine 5'-monophosphate(2-) + water -> adenine + D-ribofuranose 5-phosphate(2-)  (cytosol)
   Genes: AFEMPKIA_01802

43. deoxycytidine deaminase, EC 3.5.4.5
   2'-deoxycytidine + water + hydron -> 2'-deoxyuridine + ammonium  (cytosol)
   Genes: AFEMPKIA_01638

44. deoxyuridine kinase (ATP:Deoxyuridine), EC 2.7.1.145, 2.7.1.21
   ATP(4-) + 2'-deoxyuridine -> ADP(3-) + dUMP(2-) + hydron  (cytosol)
   Genes: AFEMPKIA_02497

45. thymidylate synthase, EC 2.1.1.45
   dUMP(2-) + (6R)-5,10-methylenetetrahydrofolate(2-) -> dihydrofolate(2-) + dTMP(2-)  (cytosol)
   Genes: AFEMPKIA_00963

46. 5'-nucleotidase (dTMP), EC 3.1.3.35, 3.1.3.5, 3.1.3.89
   dTMP(2-) + water -> hydrogenphosphate + thymidine  (cytosol)
   Genes: AFEMPKIA_01073 or AFEMPKIA_03773 or AFEMPKIA_01495

47. thymidine kinase (ATP:thymidine), EC 2.7.1.145, 2.7.1.21
   ATP(4-) + thymidine -> ADP(3-) + dTMP(2-) + hydron  (cytosol)
   Genes: AFEMPKIA_02497

48. dCTP deaminase, EC 3.5.4.13
   dCTP(4-) + water + hydron -> dUTP(4-) + ammonium  (cytosol)
   Genes: AFEMPKIA_01710

49. dUTP diphosphatase, EC 3.6.1.-, 3.6.1.23, 3.6.1.9
   dUTP(4-) + water -> dUMP(2-) + hydron + diphosphate(3-)  (cytosol)
   Genes: AFEMPKIA_00090 or AFEMPKIA_01533

50. 5'-nucleotidase (dUMP), EC 3.1.3.5, 3.1.3.89
   dUMP(2-) + water -> 2'-deoxyuridine + hydrogenphosphate  (cytosol)
   Genes: AFEMPKIA_01073 or AFEMPKIA_03773 or AFEMPKIA_01495

51. Cytosine deaminase, EC 3.5.4.1
   cytosine + water + hydron -> ammonium + uracil  (cytosol)
   Genes: AFEMPKIA_03335

52. uracil phosphoribosyltransferase, EC 2.4.2.9
   5-O-phosphonato-alpha-D-ribofuranosyl diphosphate(5-) + uracil -> diphosphate(3-) + uridine 5'-monophosphate(2-)  (cytosol)
   Genes: AFEMPKIA_01289

53. 5'-nucleotidase (UMP), EC 3.1.3.5
   water + uridine 5'-monophosphate(2-) -> hydrogenphosphate + uridine  (cytosol)
   Genes: AFEMPKIA_01073 or AFEMPKIA_03773 or AFEMPKIA_03046

54. uridine kinase (GTP:Uridine), EC 2.7.1.48
   GTP(4-) + uridine -> GDP(3-) + hydron + uridine 5'-monophosphate(2-)  (cytosol)
   Genes: AFEMPKIA_01709

55. Pyruvate Kinase (Anaerobic, GTP forming), EC 2.7.1.40
   GDP(3-) + hydron + phosphonatoenolpyruvate -> GTP(4-) + pyruvate  (cytosol)
   Genes: AFEMPKIA_01928

56. Nucleoside triphosphate tripolyhydrolase
   GTP(4-) + water -> guanosine + triphosphate(4-)  (cytosol)
   Genes: AFEMPKIA_03591

57. guanosine kinase, EC 2.7.1.73
   ATP(4-) + guanosine -> ADP(3-) + guanosine 5'-monophosphate(2-) + hydron  (cytosol)
   Genes: AFEMPKIA_03205

58. dihydrouracil dehydrogenase (NAD), EC 1.3.1.1
   5,6-dihydrouracil + NAD(1-) <-> hydron + NADH(2-) + uracil  (cytosol)
   Genes: AFEMPKIA_01634 and AFEMPKIA_01635

59. 3-aminoacrylate hydrolase, EC 3.5.1.-
   (Z)-3-aminoacrylate + water + hydron -> 3-oxopropanoate + ammonium  (cytosol)
   Genes: AFEMPKIA_02695

60. malonic semialdehyde reductase, EC 1.1.1.-, 1.1.1.298
   hydron + 3-oxopropanoate + NADPH(4-) -> 3-hydroxypropionate + NADP(3-)  (cytosol)
   Genes: AFEMPKIA_02696 or AFEMPKIA_02203

61. Pyruvate Kinase (Anaerobic, CTP forming), EC 2.7.1.40
   CDP(3-) + hydron + phosphonatoenolpyruvate -> CTP(4-) + pyruvate  (cytosol)
   Genes: AFEMPKIA_01928

62. Nucleoside triphosphate pyrophosphorylase (ctp), EC 3.6.1.65, 3.6.1.8, 3.6.1.9
   CTP(4-) + water -> cytidine 5'-monophosphate(2-) + hydron + diphosphate(3-)  (cytosol)
   Genes: AFEMPKIA_02016 or AFEMPKIA_01031

63. 5'-nucleotidase (CMP), EC 3.1.3.5, 3.1.3.91
   cytidine 5'-monophosphate(2-) + water -> cytidine + hydrogenphosphate  (cytosol)
   Genes: AFEMPKIA_01073 or AFEMPKIA_03046

64. cytidine kinase (ATP), EC 2.7.1.213, 2.7.1.48
   ATP(4-) + cytidine -> ADP(3-) + cytidine 5'-monophosphate(2-) + hydron  (cytosol)
   Genes: AFEMPKIA_01709

65. CMP nucleosidase, EC 3.2.2.10
   cytidine 5'-monophosphate(2-) + water -> cytosine + D-ribofuranose 5-phosphate(2-)  (cytosol)

66. Ap4A synthetase, EC 2.7.7
   2 ATP(4-) + hydron -> P(1),P(4)-bis(5'-adenosyl) tetraphosphate(4-) + diphosphate(3-)  (cytosol)
   Genes: AFEMPKIA_03996

67. Ap4A hydrolase, EC 3.6.1.41
   P(1),P(4)-bis(5'-adenosyl) tetraphosphate(4-) + water -> 2 ADP(3-) + 2 hydron  (cytosol)
   Genes: AFEMPKIA_03697

68. Pyruvate Kinase (Anaerobic, UTP forming), EC 2.7.1.40
   hydron + phosphonatoenolpyruvate + UDP(3-) -> pyruvate + UTP(4-)  (cytosol)
   Genes: AFEMPKIA_01928

69. Nucleoside triphosphate pyrophosphorylase (utp), EC 3.6.1.8, 3.6.1.9
   water + UTP(4-) -> hydron + diphosphate(3-) + uridine 5'-monophosphate(2-)  (cytosol)
   Genes: AFEMPKIA_01031 or AFEMPKIA_00505

70. Pyruvate Kinase (Anaerobic, dTTP forming)
   dTDP(3-) + hydron + phosphonatoenolpyruvate -> dTTP(4-) + pyruvate  (cytosol)
   Genes: AFEMPKIA_01928

71. Nucleoside triphosphate pyrophosphorylase (dttp), EC 3.6.1.19, 3.6.1.9
   dTTP(4-) + water -> dTMP(2-) + hydron + diphosphate(3-)  (cytosol)
   Genes: AFEMPKIA_01031 or AFEMPKIA_01533 or AFEMPKIA_00505

72. pyrimidine oxygenase
   hydron + NADH(2-) + dioxygen + uracil -> NAD(1-) + ureidoperacrylic acid  (cytosol)
   Genes: AFEMPKIA_02697 and AFEMPKIA_02692

73. xanthine dehydrogenase, EC 1.17.1.4
   water + NAD(1-) + 7H-xanthine -> hydron + NADH(2-) + 7H-purine-2,6,8-triol  (cytosol)
   Genes: AFEMPKIA_00893 and AFEMPKIA_00892 and AFEMPKIA_00891

74. dATP amine hydrolysis (spontaneous)
   dATP(4-) + water + hydron -> dITP(4-) + ammonium  (cytosol)
   Genes: none (spontaneous)

75. Nucleoside triphosphate pyrophosphorylase (ditp), EC 3.6.1.-, 3.6.1.66
   dITP(4-) + water -> 2'-deoxyinosine 5'-phosphate(2-) + hydron + diphosphate(3-)  (cytosol)
   Genes: AFEMPKIA_00803

76. 5'-nucleotidase (dIMP)
   2'-deoxyinosine 5'-phosphate(2-) + water -> 2'-deoxyinosine + hydrogenphosphate  (cytosol)
   Genes: AFEMPKIA_01073 or AFEMPKIA_01495 or AFEMPKIA_00354

77. ATP amine hydrolysis (spontaneous), EC 3.5.4.17, 3.5.4.18
   ATP(4-) + water + hydron -> ITP(4-) + ammonium  (cytosol)
   Genes: none (spontaneous)

78. nucleoside-triphosphatase (ITP), EC 3.6.1, 3.6.1.5
   water + ITP(4-) -> hydron + IDP(3-) + hydrogenphosphate  (cytosol)
   Genes: AFEMPKIA_03962 or AFEMPKIA_03752

79. GTP amine hydrolysis (spontaneous)
   GTP(4-) + water + hydron -> ammonium + XTP(4-)  (cytosol)
   Genes: none (spontaneous)

80. nucleoside-triphosphatase (XTP), EC 3.6.1
   water + XTP(4-) -> hydron + hydrogenphosphate + XDP(3-)  (cytosol)
   Genes: AFEMPKIA_03752

81. carbamate deaminase, EC 3.5.1.110, 4.2.1.104
   carbamate + 2 hydron -> carbon dioxide + ammonium  (cytosol)
   Genes: none (spontaneous)

82. nucleoside-triphosphatase (dITP)
   dITP(4-) + water -> 2'-deoxyinosine 5'-diphosphate(3-) + hydron + hydrogenphosphate  (cytosol)
   Genes: AFEMPKIA_03752

83. peroxyaminoacrylate reductase
   NADH(2-) + (Z)-3-aminoperacrylic acid -> (Z)-3-aminoacrylate + water + NAD(1-)  (cytosol)
   Genes: AFEMPKIA_02694

84. peroxyureidoacrylate hydrolase, EC 3.5.1.110
   water + ureidoperacrylic acid -> carbamate + hydron + (Z)-3-aminoperacrylic acid  (cytosol)
   Genes: AFEMPKIA_02693

85. nucleoside-triphosphatase (CTP), EC 3.6.1.15, 3.6.1.5
   CTP(4-) + water -> CDP(3-) + hydron + hydrogenphosphate  (cytosol)
   Genes: AFEMPKIA_03962

86. nucleoside-diphosphatase (CDP), EC 3.6.1.5, 3.6.1.6
   CDP(3-) + water -> cytidine 5'-monophosphate(2-) + hydron + hydrogenphosphate  (cytosol)
   Genes: AFEMPKIA_00113

87. nucleoside-triphosphatase (GTP), EC 3.6.1.15, 3.6.1.5, 3.6.5.1
   GTP(4-) + water -> GDP(3-) + hydron + hydrogenphosphate  (cytosol)
   Genes: AFEMPKIA_03962 or AFEMPKIA_03807 or AFEMPKIA_01091 or AFEMPKIA_00842 or AFEMPKIA_01607 or AFEMPKIA_00136 or AFEMPKIA_03950

88. diguanylate cyclase
   2 GTP(4-) -> c-di-GMP(2-) + 2 diphosphate(3-)  (cytosol)
   Genes: AFEMPKIA_02390 or AFEMPKIA_01990 or AFEMPKIA_02207 or AFEMPKIA_02261 or (AFEMPKIA_01708 and AFEMPKIA_03294 and AFEMPKIA_01828)

89. purine-nucleoside phosphorylase (Xanthosine), EC 2.4.2.-, 2.4.2.1
   hydrogenphosphate + xanthosine <-> alpha-D-ribose 1-phosphate(2-) + 7H-xanthine  (cytosol)
   Genes: AFEMPKIA_01376

90. xanthine phosphoribosyltransferase, EC 2.4.2.22, 2.4.2.8
   5-O-phosphonato-alpha-D-ribofuranosyl diphosphate(5-) + 7H-xanthine -> diphosphate(3-) + 5'-xanthylate(2-)  (cytosol)
   Genes: AFEMPKIA_03445

91. 5'-nucleotidase (XMP), EC 3.1.3.5
   water + 5'-xanthylate(2-) -> hydrogenphosphate + xanthosine  (cytosol)
   Genes: AFEMPKIA_01073

92. Xanthosine hydrolase, EC 3.2.2.1
   water + xanthosine -> D-ribofuranose + 7H-xanthine  (cytosol)
   Genes: AFEMPKIA_03717

93. Inosine hydrolase, EC 3.2.2.1, 3.2.2.2, 3.2.2.8
   water + inosine -> hypoxanthine + D-ribofuranose  (cytosol)
   Genes: AFEMPKIA_03717

94. Nucleoside triphosphate pyrophosphorylase (dctp), EC 3.6.1.12, 3.6.1.65, 3.6.1.9
   dCTP(4-) + water -> 2'-deoxycytosine 5'-monophosphate(2-) + hydron + diphosphate(3-)  (cytosol)
   Genes: AFEMPKIA_01533 or AFEMPKIA_01031 or AFEMPKIA_02016

95. 5'-nucleotidase (dCMP), EC 3.1.3.5, 3.1.3.89
   2'-deoxycytosine 5'-monophosphate(2-) + water -> 2'-deoxycytidine + hydrogenphosphate  (cytosol)
   Genes: AFEMPKIA_01073 or AFEMPKIA_01495

96. nucleoside-diphosphatase (UDP), EC 3.1.3.2, 3.6.1.5, 3.6.1.6
   water + UDP(3-) -> hydron + hydrogenphosphate + uridine 5'-monophosphate(2-)  (cytosol)
   Genes: AFEMPKIA_00113

97. Nucleoside triphosphate pyrophosphorylase (datp), EC 3.6.1.19, 3.6.1.9
   dATP(4-) + water -> 2'-deoxyadenosine 5'-monophosphate(2-) + hydron + diphosphate(3-)  (cytosol)
   Genes: AFEMPKIA_01917 or AFEMPKIA_01031

98. 5'-nucleotidase (dAMP), EC 3.1.3.5, 3.1.3.89
   2'-deoxyadenosine 5'-monophosphate(2-) + water -> 2'-deoxyadenosine + hydrogenphosphate  (cytosol)
   Genes: AFEMPKIA_01073 or AFEMPKIA_01495

99. Nucleoside triphosphate pyrophosphorylase (dgtp), EC 3.6.1.-, 3.6.1.19, 3.6.1.9
   dGTP(4-) + water -> 2'-deoxyguanosine 5'-monophosphate(2-) + hydron + diphosphate(3-)  (cytosol)
   Genes: AFEMPKIA_03650 or AFEMPKIA_01031

100. 5'-nucleotidase (dGMP), EC 3.1.3.5, 3.1.3.89
   2'-deoxyguanosine 5'-monophosphate(2-) + water -> 2'-deoxyguanosine + hydrogenphosphate  (cytosol)
   Genes: AFEMPKIA_01073 or AFEMPKIA_01495 or AFEMPKIA_00354

101. Nucleoside triphosphate tripolyhydrolase, EC 3.1.5.1
   dGTP(4-) + water -> 2'-deoxyguanosine + triphosphate(4-)  (cytosol)
   Genes: AFEMPKIA_03591

102. Nucleoside triphosphate pyrophosphorylase (atp), EC 3.6.1.8, 3.6.1.9
   ATP(4-) + water -> adenosine 5'-monophosphate(2-) + hydron + diphosphate(3-)  (cytosol)
   Genes: AFEMPKIA_01031 or AFEMPKIA_02798

103. adenylate cyclase, EC 4.6.1.1
   ATP(4-) -> 3',5'-cyclic AMP(1-) + diphosphate(3-)  (cytosol)
   Genes: AFEMPKIA_04374

104. 3',5'-cyclic-nucleotide phosphodiesterase, EC 3.1.4.17, 3.1.4.53
   3',5'-cyclic AMP(1-) + water -> adenosine 5'-monophosphate(2-) + hydron  (cytosol)
   Genes: AFEMPKIA_02262 or AFEMPKIA_00714

105. Gp4G hydrolase
   P(1),P(4)-bis(5'-guanosyl) tetraphosphate(4-) + water -> 2 GDP(3-) + 2 hydron  (cytosol)
   Genes: AFEMPKIA_03697

106. nucleoside-triphosphatase (GTP) (periplasm), EC 3.6.1.15, 3.6.1.5, 3.6.5.1
   GTP(4-) + water -> GDP(3-) + hydron + hydrogenphosphate  (periplasm)
   Genes: AFEMPKIA_02722

107. 5'-nucleotidase (dGMP), EC 3.1.3.5, 3.1.3.89
   2'-deoxyguanosine 5'-monophosphate(2-) + water -> 2'-deoxyguanosine + hydrogenphosphate  (periplasm)
   Genes: AFEMPKIA_04083 or AFEMPKIA_03202

108. 2',3'-cyclic-nucleotide phosphodiesterase (UMP) (periplasm), EC 3.1.4.16
   2',3'-cyclic UMP(1-) + water -> 3'-UMP(2-) + hydron  (periplasm)
   Genes: AFEMPKIA_03908

109. 3'-nucleotidase (UMP) (periplasm), EC 3.1.3.6
   3'-UMP(2-) + water -> hydrogenphosphate + uridine  (periplasm)
   Genes: AFEMPKIA_03908 or AFEMPKIA_03296

110. 2',3'-cyclic-nucleotide phosphodiesterase (CMP) (periplasm), EC 3.1.4.16
   2',3'-cyclic CMP(1-) + water -> 3'-CMP(2-) + hydron  (periplasm)
   Genes: AFEMPKIA_03908

111. 3'-nucleotidase (CMP) (periplasm), EC 3.1.3.6
   3'-CMP(2-) + water -> cytidine + hydrogenphosphate  (periplasm)
   Genes: AFEMPKIA_03908 or AFEMPKIA_03296 or AFEMPKIA_03296

112. 2',3'-cyclic-nucleotide phosphodiesterase (GMP) (periplasm), EC 3.1.4.16
   2',3'-cyclic GMP(1-) + water -> guanosine 3'-monophosphate(2-) + hydron  (periplasm)
   Genes: AFEMPKIA_03908

113. 3'-nucleotidase (GMP) (periplasm), EC 3.1.3.6
   guanosine 3'-monophosphate(2-) + water -> guanosine + hydrogenphosphate  (periplasm)
   Genes: AFEMPKIA_03908 or AFEMPKIA_03296

114. 5'-nucleotidase (XMP), EC 3.1.3.5
   water + 5'-xanthylate(2-) -> hydrogenphosphate + xanthosine  (periplasm)
   Genes: AFEMPKIA_04083 or AFEMPKIA_03202

115. 5'-nucleotidase (dUMP), EC 3.1.3.5, 3.1.3.89
   dUMP(2-) + water -> 2'-deoxyuridine + hydrogenphosphate  (periplasm)
   Genes: AFEMPKIA_03202 or AFEMPKIA_04083

116. 5'-nucleotidase (UMP), EC 3.1.3.5
   water + uridine 5'-monophosphate(2-) -> hydrogenphosphate + uridine  (periplasm)
   Genes: AFEMPKIA_04083 or AFEMPKIA_03202 or AFEMPKIA_03296

117. 5'-nucleotidase (dCMP), EC 3.1.3.5, 3.1.3.89
   2'-deoxycytosine 5'-monophosphate(2-) + water -> 2'-deoxycytidine + hydrogenphosphate  (periplasm)
   Genes: AFEMPKIA_03202 or AFEMPKIA_04083

118. 5'-nucleotidase (CMP), EC 3.1.3.5, 3.1.3.91
   cytidine 5'-monophosphate(2-) + water -> cytidine + hydrogenphosphate  (periplasm)
   Genes: AFEMPKIA_03202 or AFEMPKIA_04083 or AFEMPKIA_03296

119. 5'-nucleotidase (dTMP), EC 3.1.3.35, 3.1.3.5, 3.1.3.89
   dTMP(2-) + water -> hydrogenphosphate + thymidine  (periplasm)
   Genes: AFEMPKIA_04083 or AFEMPKIA_03202

120. 5'-nucleotidase (dAMP), EC 3.1.3.5, 3.1.3.89
   2'-deoxyadenosine 5'-monophosphate(2-) + water -> 2'-deoxyadenosine + hydrogenphosphate  (periplasm)
   Genes: AFEMPKIA_03202 or AFEMPKIA_04083

121. 5'-nucleotidase (AMP), EC 3.1.3.5
   adenosine 5'-monophosphate(2-) + water -> adenosine + hydrogenphosphate  (periplasm)
   Genes: AFEMPKIA_03202 or AFEMPKIA_04083 or AFEMPKIA_03296

122. 5'-nucleotidase (GMP), EC 3.1.3.5
   guanosine 5'-monophosphate(2-) + water -> guanosine + hydrogenphosphate  (periplasm)
   Genes: AFEMPKIA_03202 or AFEMPKIA_04083 or AFEMPKIA_03296

123. 5'-nucleotidase (dIMP) (periplasm)
   2'-deoxyinosine 5'-phosphate(2-) + water -> 2'-deoxyinosine + hydrogenphosphate  (periplasm)
   Genes: AFEMPKIA_03202 or AFEMPKIA_04083

124. 2',3'-cyclic-nucleotide phosphodiesterase (AMP) (periplasm), EC 3.1.4.16
   2',3'-cyclic AMP(1-) + water -> 3'-AMP(2-) + hydron  (periplasm)
   Genes: AFEMPKIA_03908

125. 3'-nucleotidase (AMP) (periplasm), EC 3.1.3.6
   3'-AMP(2-) + water -> adenosine + hydrogenphosphate  (periplasm)
   Genes: AFEMPKIA_03908 or AFEMPKIA_03296

126. 5'-nucleotidase (IMP), EC 3.1.3.5, 3.1.3.99
   water + IMP(2-) -> inosine + hydrogenphosphate  (periplasm)
   Genes: AFEMPKIA_03202 or AFEMPKIA_04083

127. 3',5'-cyclic-nucleotide phosphodiesterase, EC 3.1.4.17, 3.1.4.35
   3',5'-cyclic GMP(1-) + water -> guanosine 5'-monophosphate(2-) + hydron  (cytosol)
   Genes: AFEMPKIA_02262

128. linear diguanylate phosphodiesterase
   pGpG(3-) + water -> 2 guanosine 5'-monophosphate(2-) + hydron  (cytosol)
   Genes: AFEMPKIA_02446

Genes: AFEMPKIA_03445, AFEMPKIA_03626, AFEMPKIA_03208, AFEMPKIA_01268, AFEMPKIA_04349, AFEMPKIA_02582, AFEMPKIA_00113, AFEMPKIA_03764, AFEMPKIA_03650, AFEMPKIA_01031, AFEMPKIA_01709, AFEMPKIA_03591, AFEMPKIA_03762, AFEMPKIA_01376, AFEMPKIA_00963, AFEMPKIA_02497, AFEMPKIA_03205, AFEMPKIA_01073, AFEMPKIA_03773, AFEMPKIA_03046, AFEMPKIA_01495, AFEMPKIA_02793, AFEMPKIA_03582, AFEMPKIA_01289, AFEMPKIA_00354, AFEMPKIA_03213, AFEMPKIA_02155, AFEMPKIA_00038, AFEMPKIA_00057, AFEMPKIA_02618, AFEMPKIA_01802, AFEMPKIA_01533, AFEMPKIA_02016, AFEMPKIA_02798, AFEMPKIA_00505, AFEMPKIA_01638, AFEMPKIA_01710, AFEMPKIA_03335, AFEMPKIA_03078, AFEMPKIA_03697, AFEMPKIA_04374, AFEMPKIA_03962, AFEMPKIA_03807, AFEMPKIA_01091, AFEMPKIA_00842, AFEMPKIA_01607, AFEMPKIA_00136, AFEMPKIA_03950, AFEMPKIA_02722, AFEMPKIA_04083, AFEMPKIA_03202, AFEMPKIA_03908, AFEMPKIA_03296, AFEMPKIA_00803, AFEMPKIA_03717, AFEMPKIA_01917, AFEMPKIA_00893, AFEMPKIA_00892, AFEMPKIA_00891, AFEMPKIA_00090, AFEMPKIA_02262, AFEMPKIA_00714, AFEMPKIA_03752, AFEMPKIA_01634, AFEMPKIA_01635, AFEMPKIA_02390, AFEMPKIA_01990, AFEMPKIA_02207, AFEMPKIA_02261, AFEMPKIA_01708, AFEMPKIA_03294, AFEMPKIA_01828, AFEMPKIA_02695, AFEMPKIA_02446, AFEMPKIA_02696, AFEMPKIA_02203, AFEMPKIA_01928, AFEMPKIA_02693, AFEMPKIA_03996, AFEMPKIA_02694, AFEMPKIA_02697, AFEMPKIA_02692

Subsystem: Nucleotide Salvage Pathway